Path2Models BMID000000142682: Dioxin degradation
Organism: Ruminococcus torques L2-14
1 reaction and 1 gene.
The model assigns no subsystems; reactions are grouped by the KEGG pathway of their KEGG reaction, so a group may be only a fragment of its pathway. Arrows are two-way because the pipeline did not curate directions.

- H(+) + NADH(2-) + acetyl-CoA(4-) ⇌ CoA + acetaldehyde + NAD(+) in the intracellular. acetaldehyde:NAD+ oxidoreductase (CoA-acetylating) (EC 1.2.1.10), encoded by RTO_09610.